Integrin signaling - Oryza sativa japonica (Japanese rice) (RAPDB)
KEGG pathway dosa04518
Organism: Oryza sativa japonica (Japanese rice) (RAPDB) (Eukaryotes > Plants > Monocots > Grass family)
The steps and any description are KEGG's general ones. This genome's genes are matched to them by orthology.

[Genes]
  Os01g0229400: Small GTP-binding protein OsRac1 [K04392]
  Os02g0120800: Similar to Small GTP-binding protein (Fragment) [K04392]
  Os02g0312600: Similar to Small GTP-binding protein (Fragment) [K04392]
  Os02g0742200: Small GTP-binding protein OsRac3 [K04392]
  Os02g0834000: Similar to Rop4 small GTP binding protein [K04392]
  Os05g0513800: Small GTP-binding protein OsRac2 [K04392]
  Os06g0234200: Similar to RAC-like GTP binding protein ARAC8 (GTPase protein ROP10) [K04392]
  Os03g0841800: Similar to Shaggy-related protein kinase kappa (EC 2.7.1.-) (ASK-kappa) (AtK-1) [K03083; EC 2.7.11.26]
  Os05g0235300: Armadillo-like helical domain containing protein [K07203; EC 2.7.11.1]
